One subsystem of minNW_allOutput (diCenzo-GC/Tn-Core), a genome-scale metabolic model of an organism or community that the file does not name: 4 reactions.
The model file names no subsystems; reactions are grouped by the subsystem or pathway that their identifiers have in BiGG, VMH, KEGG or MetaCyc, so a group may be only a fragment of its pathway.

- TTP + Glucose-1-phosphate <-> dTDPglucose + PPi in the cytosol. dTTP:alpha-D-glucose-1-phosphate thymidylyltransferase (EC 2.7.7.24), no gene assigned.
- dTDPglucose -> H2O + dTDP-4-oxo-6-deoxy-D-glucose in the cytosol. dTDPglucose 4,6-hydro-lyase (EC 4.2.1.46), no gene assigned.
- dTDP-4-oxo-6-deoxy-D-glucose <-> dTDP-4-oxo-L-rhamnose in the cytosol. dTDP-4-dehydro-6-deoxy-D-glucose 3,5-epimerase (EC 5.1.3.13), no gene assigned.
- NADP + dTDP-rhamnose <-> H+ + NADPH + dTDP-4-oxo-L-rhamnose in the cytosol. dTDP-6-deoxy-L-mannose:NADP+ 4-oxidoreductase (EC 1.1.1.133), no gene assigned.

Subsystem: Streptomycin biosynthesis